Arginine and proline metabolism in Chromohalobacter israelensis DSM 3043
Subsystem of KBase model GCF_000055785.1, a genome-scale metabolic model of Chromohalobacter israelensis DSM 3043. It holds 29 reactions and 37 genes.
The model file names no subsystems; reactions are grouped by the subsystem or pathway that their identifiers have in BiGG, VMH, KEGG or MetaCyc, so a group may be only a fragment of its pathway.

reaction | equation | compartment | EC | gene rule | PMID
rxn02360_c0: trans-4-Hydroxy-L-proline 2-epimerase | trans-4-Hydroxy-L-proline ⇌ cis-4-Hydroxy-D-proline | cytosol | 5.1.1.8 | CSAL_RS13690 | -
rxn01635_c0: 1-Pyrroline-4-hydroxy-2-carboxylate aminohydrolase (decyclizing) | NH3 + 2,5-Dioxopentanoate → H2O + H+ + 1-Pyrroline-4-hydroxy-2-carboxylate | cytosol | 3.5.4.22 | CSAL_RS13695 | -
rxn01637_c0: N2-Acetyl-L-ornithine:2-oxoglutarate aminotransferase | 2-Oxoglutarate + N-Acetylornithine ⇌ L-Glutamate + 2-Acetamido-5-oxopentanoate | cytosol | 2.6.1.11 | CSAL_RS14210 | -
rxn00179_c0: ATP:L-glutamate 5-phosphotransferase | ATP + L-Glutamate ⇌ ADP + L-Glutamyl 5-phosphate | cytosol | 2.7.2.11 | proB | -
rxn02373_c0: L-glutamate-5-semialdehyde:NADP+ 5-oxidoreductase (phosphorylating) | NADPH + H+ + L-Glutamyl 5-phosphate → NADP + Phosphate + L-Glutamate5-semialdehyde | cytosol | 1.2.1.41 | CSAL_RS07855 | -
rxn02374_c0: L-glutamate 5-semialdehyde dehydratase (spontaneous) | L-Glutamate5-semialdehyde → H2O + H+ + 1-Pyrroline-5-carboxylate | cytosol | - | - | -
rxn09188_c0: Proline dehydrogenase | FAD + L-Proline ⇌ FADH2 + 1-Pyrroline-5-carboxylate | cytosol | 1.5.99.8 | putA | -
rxn00931_c0: L-Proline:NADP+ 5-oxidoreductase | NADP + L-Proline ⇌ NADPH + 2 H+ + 1-Pyrroline-5-carboxylate | cytosol | 1.5.1.2 | proC | -
rxn00929_c0: L-Proline:NAD+ 5-oxidoreductase | NAD + L-Proline ⇌ NADH + 2 H+ + 1-Pyrroline-5-carboxylate | cytosol | 1.5.1.2 | proC | -
rxn00183_c0: L-Glutamate 5-semialdehyde:NAD+ oxidoreductase | H2O + NAD + L-Glutamate5-semialdehyde → NADH + L-Glutamate + 2 H+ | cytosol | 1.2.1.88, 1.5.1.12 | putA | -
rxn00192_c0: Acetyl-CoA:L-glutamate N-acetyltransferase | Acetyl-CoA + L-Glutamate → CoA + H+ + N-Acetyl-L-glutamate | cytosol | 2.3.1.1 | argJ and argA | -
rxn01636_c0: N2-Acetyl-L-ornithine:L-glutamate N-acetyltransferase | L-Glutamate + N-Acetylornithine ⇌ Ornithine + N-Acetyl-L-glutamate | cytosol | 2.3.1.35 | argJ | -
rxn00471_c0: L-ornithine ammonia-lyase (cyclizing; L-proline-forming) | Ornithine → NH3 + L-Proline | cytosol | 4.3.1.12 | CSAL_RS13775 | -
rxn00469_c0: N2-Acetyl-L-ornithine amidohydrolase | H2O + N-Acetylornithine ⇌ Acetate + Ornithine | cytosol | 3.5.1.14, 3.5.1.16 | argE and argE | -
rxn01019_c0: Carbamoyl-phosphate:L-ornithine carbamoyltransferase | Ornithine + Carbamoylphosphate → Phosphate + H+ + Citrulline | cytosol | 2.1.3.3 | argF | -
rxn00470_c0: L-ornithine carboxy-lyase (putrescine-forming) | Ornithine + H+ → CO2 + Putrescine | cytosol | 4.1.1.17 | - | -
rxn01917_c0: ATP:N-acetyl-L-glutamate 5-phosphotransferase | ATP + N-Acetyl-L-glutamate ⇌ ADP + n-acetylglutamyl-phosphate | cytosol | 2.7.2.8 | argB | -
rxn02465_c0: N-acetyl-L-glutamate-5-semialdehyde:NADP+ 5-oxidoreductase (phosphrylating) | NADPH + H+ + n-acetylglutamyl-phosphate → NADP + Phosphate + 2-Acetamido-5-oxopentanoate | cytosol | 1.2.1.38 | argC | -
rxn00291_c0: N-succinyl-L-glutamate amidohydrolase | H2O + N-Succinyl-L-glutamate ⇌ L-Glutamate + Succinate | cytosol | 3.5.1.96 | CSAL_RS14075 | -
rxn02275_c0: 4-Guanidinobutanamide amidohydrolase | H2O + 4-Guanidinobutanamide → NH3 + 4-Guanidinobutanoate | cytosol | 3.5.1.4 | CSAL_RS09910 and CSAL_RS08050 and CSAL_RS14385 | -
rxn00405_c0: L-arginine carboxy-lyase (agmatine-forming) | L-Arginine + H+ → CO2 + Agmatine | cytosol | 4.1.1.19 | speA | -
rxn01029_c0: Agmatine iminohydrolase | H2O + Agmatine → NH3 + N-Carbamoylputrescine | cytosol | 3.5.3.12 | aguA and CSAL_RS08055 and aguA | -
rxn00601_c0: succinyl-CoA:L-arginine N2-succinyltransferase | L-Arginine + Succinyl-CoA → CoA + H+ + N2-Succinyl-L-arginine | cytosol | 2.3.1.109 | CSAL_RS14205 and astA | -
rxn02927_c0: N2-succinyl-L-arginine iminohydrolase (decarboxylating) | 2 H2O + 2 H+ + N2-Succinyl-L-arginine → CO2 + 2 NH3 + N2-Succinyl-L-ornithine | cytosol | 2.6.1.69, 3.5.3.23 | astB | -
rxn03422_c0: N-succinyl-L-glutamate 5-semialdehyde:NAD+ oxidoreductase | H2O + NAD + N-Succinyl-L-glutamate 5-semialdehyde → NADH + 2 H+ + N-Succinyl-L-glutamate | cytosol | 1.2.1.-, 1.2.1.71 | astD | -
rxn02359_c0: trans-4-Hydroxy-L-proline:(acceptor) oxidoreductase | FAD + trans-4-Hydroxy-L-proline ⇌ FADH2 + 3-Hydroxy-L-1-pyrroline-5-carboxylate | cytosol | 1.5.-.- | putA | -
rxn01459_c0: 4-Aminobutyraldehyde:NAD+ oxidoreductase | H2O + NADP + 4-Aminobutanal → NADPH + 2 H+ + GABA | cytosol | 1.2.1.3 | CSAL_RS12480 and CSAL_RS01390 and exaC and CSAL_RS03520 and CSAL_RS01745 and CSAL_RS06040 and CSAL_RS05805 and CSAL_RS14395 and CSAL_RS00720 and CSAL_RS08650 | -
rxn01851_c0: 4-aminobutanal:NAD+ 1-oxidoreductase | H2O + NAD + 4-Aminobutanal → NADH + 2 H+ + GABA | cytosol | 1.2.1.-, 1.2.1.19, 1.2.1.3 | CSAL_RS12480 and CSAL_RS01390 and exaC and CSAL_RS03520 and CSAL_RS01745 and CSAL_RS06040 and CSAL_RS05805 and CSAL_RS14395 and CSAL_RS00720 and CSAL_RS08650 | -
rxn00002_c0: Urea-1-carboxylate amidohydrolase | H2O + 3 H+ + Allophanate → 2 CO2 + 2 NH3 | cytosol | 3.5.1.54 | CSAL_RS05285 and pxpB | -